One subsystem of The Consensus Genome-Scale Metabolic Model of Yeast (hongzhonglu/digital_cell_course), a genome-scale metabolic model of Saccharomyces cerevisiae S288C: 4 reactions and 2 genes.

1. H+ transport, mitochondrion-mitochondrial membrane
   H+ [mitochondrion] <-> H+ [mitochondrial membrane]

2. glycerol 3-phosphate transport, mitochondrion-mitochondrial membrane
   glycerol 3-phosphate [mitochondrion] <-> glycerol 3-phosphate [mitochondrial membrane]

3. phosphate transport, mitochondrion-mitochondrial membrane
   phosphate [mitochondrion] <-> phosphate [mitochondrial membrane]
   Genes: PIC2 [YER053C] or MIR1 [YJR077C]

4. diphosphate transport, mitochondrion-mitochondrial membrane
   diphosphate [mitochondrion] <-> diphosphate [mitochondrial membrane]

Subsystem: Transport [m, mm]